ArabidopsisCoreModel (emilpaulitz/PCM): photorespiration
Organism: Arabidopsis thaliana
10 reactions and 20 genes.

- Glycolate + O2 -> Glyoxylate + Hydrogen peroxide in the peroxisome. GCA oxidase (EC 1.1.3.15), encoded by GOX1 or GOX2 or HAOX2 or GOX3.
- 2 Hydrogen peroxide -> O2 + 2 H2O in the peroxisome. Catalase (EC 1.11.1.6), encoded by CAT3 or CAT1 or CAT2.
- Hydroxypyruvate + NADH + H+ -> Glycerate + NAD+ in the peroxisome. GCEA dehydrogenase (EC 1.1.1.29), encoded by HPR.
- NAD+ + Malate <-> NADH + H+ + Oxaloacetate in the peroxisome. Mal dehydrogenase (EC 1.1.1.37), encoded by PMDH1 or PMDH2.
- H2O + Glycine + 5,10-Methylenetetrahydrofolate <-> 5,6,7,8-Tetrahydrofolate + L-Serine in the chloroplast. 5,10-Methylenetetrahydrofolate:glycine hydroxymethyltransferase (EC 2.1.2.1), encoded by SHM3.
- NAD+ + (R)-N6-dihydrolipoyl-L-lysyl-(protein) <-> H+ + NADH + (R)-N6-lipoyl-L-lysyl-[protein] in the chloroplast. dihydrolipoylprotein:NAD+ oxidoreductase (EC 1.8.1.4), encoded by (AT1G11860 and AT1G32470 and mtLPD1 and GLDP2) or (AT1G11860 and mtLPD1 and GLDP2 and GDCH) or (AT1G11860 and AT1G32470 and GLDP2 and mtLPD2) or (AT1G11860 and AT1G32470 and mtLPD1 and GLDP1) or (AT1G11860 and GLDP2 and GDCH and mtLPD2) or (AT1G11860 and mtLPD1 and GDCH and GLDP1) or (AT1G11860 and AT1G32470 and mtLPD2 and GLDP1) or (AT1G11860 and GDCH and mtLPD2 and GLDP1).
- H+ + Glycine + Lipoylprotein -> CO2 + Aminomethyldihydrolipoylprotein in the mitochondrion. Gly dehydrogenase (EC 1.4.4.2), encoded by GLDP1 or GLDP2.
- Aminomethyldihydrolipoylprotein + 5,6,7,8-Tetrahydrofolate -> Dihydrolipolprotein + 5,10-Methylenetetrahydrofolate + Ammonia in the mitochondrion. Aminomethyltransferase (EC 2.1.2.10), encoded by AT1G11860.
- NAD+ + Dihydrolipolprotein -> H+ + NADH + Lipoylprotein in the mitochondrion. DHL dehydrogenase (EC 1.8.1.4), encoded by mtLPD1 or mtLPD2.
- H2O + Glycine + 5,10-Methylenetetrahydrofolate <-> 5,6,7,8-Tetrahydrofolate + L-Serine in the mitochondrion. Gly hydroxymethyltransferase (EC 2.1.2.1), encoded by SHM1 or SHM2.